# Biosynthesis of nucleotide sugars - Sphingobium sp. SYK-6
KEGG pathway ssy01250
Organism: Sphingobium sp. SYK-6 (Prokaryotes > Bacteria > Alphaproteobacteria > Sphingobium)
Projected from a reference pathway through KEGG orthologs, so not all of it need apply to this organism.
Class: Pathway map

[UDP-MurNAc biosynthesis, Fru-6P => UDP-MurNAc (module M00995, complete in this genome)]
1. D-Fructose 6-phosphate => D-Glucosamine 6-phosphate. L-Glutamine + D-Fructose 6-phosphate <=> L-Glutamate + D-Glucosamine 6-phosphate (R00768, EC 2.6.1.16). Catalysed by glutamine---fructose-6-phosphate transaminase (isomerizing): glmS (SLG_10530).
2. D-Glucosamine 6-phosphate => alpha-D-Glucosamine 1-phosphate. alpha-D-Glucosamine 1-phosphate <=> D-Glucosamine 6-phosphate (R02060, EC 5.4.2.10). Catalysed by phosphoglucosamine mutase: glmM (SLG_22650).
3. alpha-D-Glucosamine 1-phosphate => N-Acetyl-alpha-D-glucosamine 1-phosphate. Acetyl-CoA + alpha-D-Glucosamine 1-phosphate <=> CoA + N-Acetyl-alpha-D-glucosamine 1-phosphate (R05332, EC 2.3.1.157). Catalysed by bifunctional UDP-N-acetylglucosamine pyrophosphorylase / glucosamine-1-phosphate N-acetyltransferase: glmU (SLG_09000).
4. N-Acetyl-alpha-D-glucosamine 1-phosphate => UDP-N-acetyl-alpha-D-glucosamine. UTP + N-Acetyl-alpha-D-glucosamine 1-phosphate <=> Diphosphate + UDP-N-acetyl-alpha-D-glucosamine (R00416, EC 2.7.7.23). Catalysed by bifunctional UDP-N-acetylglucosamine pyrophosphorylase / glucosamine-1-phosphate N-acetyltransferase: glmU.
5. UDP-N-acetyl-alpha-D-glucosamine => UDP-N-acetyl-3-(1-carboxyvinyl)-D-glucosamine. Phosphoenolpyruvate + UDP-N-acetyl-alpha-D-glucosamine <=> UDP-N-acetyl-3-(1-carboxyvinyl)-D-glucosamine + Orthophosphate (R00660, EC 2.5.1.7). Catalysed by UDP-N-acetylglucosamine 1-carboxyvinyltransferase: murA (SLG_06090).
6. UDP-N-acetyl-3-(1-carboxyvinyl)-D-glucosamine => UDP-N-acetylmuramate. UDP-N-acetylmuramate + NAD+ <=> UDP-N-acetyl-3-(1-carboxyvinyl)-D-glucosamine + NADH + H+ (R03191, EC 1.3.1.98). Catalysed by UDP-N-acetylmuramate dehydrogenase: murB (SLG_05960). Alternatively: UDP-N-acetylmuramate + NADP+ <=> UDP-N-acetyl-3-(1-carboxyvinyl)-D-glucosamine + NADPH + H+ (R03192, EC 1.3.1.98). Catalysed by UDP-N-acetylmuramate dehydrogenase: murB.

[dTDP-L-Rha biosynthesis, Glc-1P => dTDP-L-Rha (module M00793, complete in this genome)]
1. D-Glucose 1-phosphate => dTDP-glucose. dTTP + D-Glucose 1-phosphate <=> Diphosphate + dTDP-glucose (R02328, EC 2.7.7.24). Catalysed by glucose-1-phosphate thymidylyltransferase: rmlA (SLG_34190).
2. dTDP-glucose => dTDP-4-oxo-6-deoxy-D-glucose. dTDP-glucose <=> dTDP-4-oxo-6-deoxy-D-glucose + H2O (R06513, EC 4.2.1.46). Catalysed by dTDP-glucose 4,6-dehydratase: rmlB (SLG_34160).
3. dTDP-4-oxo-6-deoxy-D-glucose <=> dTDP-4-dehydro-beta-L-rhamnose (R06514, EC 5.1.3.13). Catalysed by dTDP-4-dehydrorhamnose 3,5-epimerase: rmlC (SLG_34180).
4. dTDP-4-dehydro-beta-L-rhamnose => dTDP-L-rhamnose. dTDP-L-rhamnose + NADP+ <=> dTDP-4-dehydro-beta-L-rhamnose + NADPH + H+ (R02777, EC 1.1.1.133). Catalysed by dTDP-4-dehydrorhamnose reductase: rmlD (SLG_34170).

[UDP-Glc biosynthesis, Glc => UDP-Glc (module M00549, complete in this genome)]
1. alpha-D-Glucose => alpha-D-Glucose 6-phosphate. ATP + alpha-D-Glucose <=> ADP + alpha-D-Glucose 6-phosphate (R01786, EC 2.7.1.2). Catalysed by glucokinase: glk (SLG_32100).
2. alpha-D-Glucose 6-phosphate => D-Glucose 1-phosphate. D-Glucose 1-phosphate <=> alpha-D-Glucose 6-phosphate (R00959, EC 5.4.2.2). Catalysed by phosphoglucomutase: pgm (SLG_08620).
3. D-Glucose 1-phosphate => UDP-glucose. UTP + D-Glucose 1-phosphate <=> Diphosphate + UDP-glucose (R00289, EC 2.7.7.9). Catalysed by UTP--glucose-1-phosphate uridylyltransferase: SLG_34230.

[GDP-Man biosynthesis, Fru-6P => GDP-Man (module M01000, complete in this genome)]
1. D-Fructose 6-phosphate <=> D-Mannose 6-phosphate. D-Mannose 6-phosphate <=> D-Fructose 6-phosphate (R00772, EC 5.3.1.8). Catalysed by mannose-6-phosphate isomerase: SLG_32590.
2. D-Mannose 6-phosphate <=> D-Mannose 1-phosphate (R01818, EC 5.4.2.8). Catalysed by phosphomannomutase: SLG_37770.
3. D-Mannose 1-phosphate => GDP-mannose. GTP + D-Mannose 1-phosphate <=> Diphosphate + GDP-mannose (R00885, EC 2.7.7.13). Catalysed by mannose-1-phosphate guanylyltransferase: SLG_03520.

[GDP-L-Fuc biosynthesis, GDP-Man => GDP-L-Fuc (module M01016, complete in this genome)]
1. GDP-mannose => GDP-4-dehydro-6-deoxy-D-mannose. GDP-mannose <=> GDP-4-dehydro-6-deoxy-D-mannose + H2O (R00888, EC 4.2.1.47). Catalysed by GDPmannose 4,6-dehydratase: gmd (SLG_10180).
2. GDP-4-dehydro-6-deoxy-D-mannose => GDP-L-fucose. GDP-L-fucose + NADP+ <=> GDP-4-dehydro-6-deoxy-D-mannose + NADPH + H+ (R05692, EC 1.1.1.271). Catalysed by GDP-L-fucose synthase: fcl (SLG_10170).

[UDP-GlcA/GalA biosynthesis, UDP-Glc => UDP-GlcA => UDP-GalA (module M00999, complete in this genome)]
1. UDP-glucose => UDP-glucuronate. UDP-glucose + H2O + 2 NAD+ <=> UDP-glucuronate + 2 NADH + 2 H+ (R00286, EC 1.1.1.22). Catalysed by UDPglucose 6-dehydrogenase: ugd (SLG_15960), SLG_34210.
2. UDP-glucuronate <=> UDP-D-galacturonate (R01385, EC 5.1.3.6). Catalysed by UDP-glucuronate 4-epimerase: SLG_15840, SLG_34220.

[UDP-ManNAcA biosynthesis, UDP-GlcNAc => UDP-ManNAcA (module M01014, complete in this genome)]
1. UDP-N-acetyl-alpha-D-glucosamine <=> UDP-N-acetyl-D-mannosamine (R00420, EC 5.1.3.14). Catalysed by UDP-N-acetylglucosamine 2-epimerase (non-hydrolysing): wecB (SLG_20860).
2. UDP-N-acetyl-D-mannosamine => UDP-N-acetyl-D-mannosaminouronate. UDP-N-acetyl-D-mannosamine + 2 NAD+ + H2O <=> UDP-N-acetyl-D-mannosaminouronate + 2 NADH + 2 H+ (R03317, EC 1.1.1.336). Catalysed by UDP-N-acetyl-D-mannosaminuronic acid dehydrogenase: wecC (SLG_20850).

[CMP-KDO biosynthesis, ribulose-5P => CMP-KDO (module M00063, partly present)]
1. D-Ribulose 5-phosphate => D-Arabinose 5-phosphate. D-Arabinose 5-phosphate <=> D-Ribulose 5-phosphate (R01530, EC 5.3.1.13). Catalysed by arabinose-5-phosphate isomerase: SLG_29850.
2. D-Arabinose 5-phosphate => 3-Deoxy-D-manno-octulosonate 8-phosphate. 3-Deoxy-D-manno-octulosonate 8-phosphate + Orthophosphate <=> Phosphoenolpyruvate + D-Arabinose 5-phosphate + H2O (R03254, EC 2.5.1.55). Catalysed by 2-dehydro-3-deoxyphosphooctonate aldolase (KDO 8-P synthase): kdsA (SLG_38990).
3. 3-Deoxy-D-manno-octulosonate 8-phosphate => 3-Deoxy-D-manno-octulosonate. Reaction R03350. No gene is listed for this step.
4. 3-Deoxy-D-manno-octulosonate => CMP-3-deoxy-D-manno-octulosonate. CTP + 3-Deoxy-D-manno-octulosonate <=> Diphosphate + CMP-3-deoxy-D-manno-octulosonate (R03351, EC 2.7.7.38). Catalysed by 3-deoxy-manno-octulosonate cytidylyltransferase (CMP-KDO synthetase): kdsB (SLG_29860).

[UDP-MurNAc biosynthesis, anhMurNAc => UDP-MurNAc (module M00996, partly present)]
1. 1,6-Anhydro-N-acetyl-beta-muramate => N-Acetylmuramic acid 6-phosphate. Reaction R12755. No gene is listed for this step.
2. N-Acetylmuramic acid 6-phosphate => N-Acetylmuramate. Reaction R11785. No gene is listed for this step.
3. N-Acetylmuramate => N-Acetylmuramic acid alpha-1-phosphate. N-Acetylmuramate + ATP <=> N-Acetylmuramic acid alpha-1-phosphate + ADP (R11024, EC 2.7.1.221). Catalysed by N-acetylmuramate 1-kinase: SLG_14620.
4. N-Acetylmuramic acid alpha-1-phosphate => UDP-N-acetylmuramate. N-Acetylmuramic acid alpha-1-phosphate + UTP <=> UDP-N-acetylmuramate + Diphosphate (R11025, EC 2.7.7.99). Catalysed by N-acetyl-alpha-D-muramate 1-phosphate uridylyltransferase: SLG_14630.

[Further reactions]
* UDP-glucuronate => UDP-D-xylose. UDP-glucuronate <=> UDP-D-xylose + CO2 (R01384, EC 4.1.1.35). Catalysed by UDP-glucuronate decarboxylase: SLG_15950.
* UDP-glucose <=> UDP-alpha-D-galactose (R00291, EC 5.1.3.2). Catalysed by UDP-glucose 4-epimerase: galE (SLG_03510).
* D-Glucose 1-phosphate => ADP-glucose. ATP + D-Glucose 1-phosphate <=> Diphosphate + ADP-glucose (R00948, EC 2.7.7.27). Catalysed by glucose-1-phosphate adenylyltransferase: glgC (SLG_08600), SLG_10420.
* alpha-D-Glucose 6-phosphate <=> D-Fructose 6-phosphate (R13199, EC 5.3.1.9). Catalysed by glucose-6-phosphate isomerase: pgi (SLG_24770).
* N-Acetyl-D-glucosamine => N-Acetyl-alpha-D-glucosamine 1-phosphate. N-Acetyl-D-glucosamine + ATP <=> N-Acetyl-alpha-D-glucosamine 1-phosphate + ADP (R08968, EC 2.7.1.162, 2.7.1.-). Catalysed by N-acetylmuramate 1-kinase: SLG_14620.
* D-Fructose => D-Fructose 6-phosphate. ATP + D-Fructose <=> ADP + D-Fructose 6-phosphate (R00760, EC 2.7.1.4). Catalysed by fructokinase: SLG_08160.

[Modules complete in this genome]
* UDP-Glc biosynthesis, Glc => UDP-Glc (M00549)
* dTDP-L-Rha biosynthesis, Glc-1P => dTDP-L-Rha (M00793)
* UDP-GlcNAc biosynthesis, prokaryotes, Fru-6P => UDP-GlcNAc (M00909)
* UDP-MurNAc biosynthesis, Fru-6P => UDP-MurNAc (M00995)
* GDP-L-Fuc biosynthesis, GDP-Man => GDP-L-Fuc (M01016)
* UDP-GlcA/GalA biosynthesis, UDP-Glc => UDP-GlcA => UDP-GalA (M00999)
* UDP-ManNAcA biosynthesis, UDP-GlcNAc => UDP-ManNAcA (M01014)
* GDP-Man biosynthesis, Fru-6P => GDP-Man (M01000)
